Beta-alanine metabolism in Bacillus cereus K 5975c
Subsystem of AGORA2 Bacillus cereus K 5975c, a genome-scale metabolic model of Bacillus cereus K 5975c, version 2.01. It holds 9 reactions and 22 genes.

- 3-hydroxypropanoyl-CoA(4-) + H2O => 3-hydroxypropionate + CoA + H+ in the cytosol. 3-Hydroxyisobutyryl-Coenzyme A Hydrolase (EC 3.1.2.4), encoded by IGY_RS16545 or WP_000134894.1.
- 4-Aminobutanal + H2O + NAD+ => 4-Aminobutanoate + 2 H+ + NADH in the cytosol. Aminobutyraldehyde Dehydrogenase (EC 1.2.1.-, 1.2.1.19, 1.2.1.3), encoded by (IGY_RS21185 or WP_000716437.1 or WP_000028385.1 or IGY_RS10320) or (IGY_RS08935 or WP_000414849.1 or WP_000591707.1 or IGY_RS16235).
- 4-Aminobutanal + H2O + NADP+ <=> 4-Aminobutanoate + 2 H+ + NADPH in the cytosol. 4-Aminobutyraldehyde:nad[c]+ oxidoreductase (EC 1.2.1.3), encoded by IGY_RS21185 or IGY_RS10320 or WP_000028385.1 or WP_000716437.1.
- L-aspartate + H+ => beta-alanine + CO2 in the cytosol. Aspartate 1-Decarboxylase (EC 4.1.1.11, 4.1.1.15), encoded by 1053217.3.4070.peg.
- beta-alanine + Pyruvate <=> L-alanine + 3-oxopropanoate in the cytosol. B-alanine-pyruvate aminotransferase (EC 2.6.1.18), encoded by WP_000312919.1 or WP_000648395.1.
- beta-Alanopine + H2O + NAD+ <=> beta-alanine + H+ + NADH + Pyruvate in the cytosol. N-(D-1-carboxyethyl)-beta-alanine:NAD+ oxidoreductase(beta-alanine-forming), encoded by IGY_RS24345 or IGY_RS17055 or WP_000637207.1.
- H2O + N-Acetyl-beta-alanine <=> Acetate + beta-alanine in the cytosol. N-Acetyl-beta-alanine amidohydrolase, encoded by IGY_RS07405 or WP_016077279.1.
- beta-Alanyl-CoA <=> H+ + Ammonium + acryloyl-CoA(4-) in the cytosol. beta-Alanyl-CoA cmmonia-lyase, encoded by WP_016077221.1 or WP_016077394.1 or IGY_RS10345 or IGY_RS04660.
- beta-Aminopropion aldehyde + H2O + NAD+ => beta-alanine + 2 H+ + NADH in the cytosol. Beta-Aminopropion Aldehyde:NAD+ Oxidoreductase, encoded by WP_000028385.1 or WP_000716437.1 or IGY_RS10320 or IGY_RS21185.